One subsystem of AGORA2 Escherichia coli NE1487, a genome-scale metabolic model of Escherichia coli NE1487, version 2.01: 12 reactions and 21 genes.

- S-Alkyl-L-cysteine S-oxide <-> 2-aminoacrylic acid + Alkyl sulfenate in the cytosol. S-Alkyl-L-cysteine S-oxide alkyl-sulfenate-lyase, encoded by BF01_RS06145 or WP_001302355.1.
- 2 Aryl thiol + Hydroperoxide <-> H2O + alcohol + Oxidized thiol-containing reductant (R-S-S-R) in the cytosol. thiol-containing-reductant:hydroperoxide oxidoreductase, encoded by WP_000152320.1 or WP_001068682.1.
- H2O + S-Methyl-3-phospho-1-thio-D-glycerate <-> H+ + S-Methyl-1-thio-D-glycerate + phosphate in the cytosol. S-Methyl-3-phospho-1-thio-D-glycerate phosphohydrolase, encoded by WP_000032691.1 or BF01_RS04480.
- phosphate + Sulfoacetaldehyde -> Acetyl phosphate + H+ + Sulfite in the cytosol. Sulfoacetaldehyde acetyltransferase (EC 2.3.3.15), encoded by WP_001285914.1 or BF01_RS22275.
- 5 H+ + 3 NADPH + Sulfite -> 3 H2O + Hydrogen sulfide + 3 NADP+ in the cytosol. sulfite reductase (NADPH2) (EC 1.8.1.2), encoded by 1005485.3.3848_14.peg or 1005485.3.3849_15.peg.
- 2 Reduced glutathione + thiosulfate(2-) <-> Oxidized glutathione + Hydrogen sulfide + Sulfite in the cytosol. Thiosulfate thiol sulfurtransferase, encoded by WP_000144581.1.
- hydrogen cyanide + thiosulfate(2-) <-> H+ + Sulfite + thiocyanate in the cytosol. Thiosulfate Sulfurtransferase (EC 2.8.1.1), encoded by BF01_RS04285.
- ATP + GTP + H2O + sulfate -> 5-adenylyl sulfate(2-) + GDP + phosphate + Diphosphate in the cytosol. Sulfate adenyltransferase (EC 2.7.7.4), encoded by (WP_000372111.1 or BF01_RS07455) and BF01_RS07460.
- 2-Oxoglutarate + O2 + Taurine -> Aminoacetaldehyde + CO2 + H+ + Sulfite + Succinate in the cytosol. Taurine dioxygenase (EC 1.14.11.17), encoded by BF01_RS22095.
- Reduced FMN + O2 + Taurine -> Aminoacetaldehyde + FMN + H2O + H+ + Sulfite in the cytosol. FMN-dependent monooxygenase taurine, encoded by BF01_RS18855 or WP_000055981.1.
- H2O + Phosphoadenosine phosphosulfate + Reduced thioredoxin -> AMP + 2 H+ + phosphate + Sulfite + Oxidized thioredoxin in the cytosol. AMP,sulfite:thioredoxin-disulfide oxidoreductase(adenosine-5-phosphosulfate-forming) (EC 1.8.4.10), encoded by BF01_RS07410 and unknown gene.
- H+ + NADPH + Oxidized thioredoxin <-> NADP+ + Reduced thioredoxin in the cytosol. Thioredoxin reductase (EC 1.8.1.9), encoded by BF01_RS19085 or WP_000537418.1.

Genes: BF01_RS06145, WP_001302355.1, WP_000152320.1, WP_001068682.1, WP_000032691.1, BF01_RS04480, BF01_RS07410, WP_001285914.1, BF01_RS22275, WP_000372111.1, BF01_RS07455, BF01_RS07460, 1005485.3.3848_14.peg, 1005485.3.3849_15.peg, BF01_RS22095, BF01_RS18855, WP_000055981.1, BF01_RS04285, BF01_RS19085, WP_000537418.1, WP_000144581.1

Subsystem: Sulfur metabolism